AGORA2 Enterococcus faecium E1071, a genome-scale metabolic model of Enterococcus faecium E1071: subsystems with one or two reactions

- 2-Chloro-cis,cis-muconate + proton <=> Hydrochloric Acid + trans-4-Carboxymethylenebut-2-en-4-olide in the cytosol. 2-chloro-2,5-dihydro-5-oxofuran-2-acetate lyase (decyclizing), encoded by WP_002295634.1 or WP_025477629.1.
- 2-Chloro-2,5-dihydro-5-oxofuran-2-acetate <=> 3-Chloro-cis,cis-muconate + proton in the cytosol. (2R)-2-chloro-2,5-dihydro-5-oxofuran-2-acetate lyase (ring-opening), encoded by WP_002295634.1 or WP_025477629.1.
Subsystem: Chlorocyclohexane and chlorobenzene degradation

- 2-Hydroxymuconate <=> 4-Oxalocrotonate in the cytosol. 4-oxalocrotonate tautomerase (EC 5.3.2.6), encoded by EFME1071_RS13125 or E6A31_RS04380 [WP_002287649.1].
- 2-Carboxy-2,5-dihydro-5-oxofuran-2-acetate + proton => 5-Oxo-4,5-dihydrofuran-2-acetate + Carbon dioxide in the cytosol. 4-carboxymuconolactone decarboxylase (EC 4.1.1.44), encoded by WP_002293927.1 or EFME1071_RS04785.
Subsystem: Benzoate degradation

- 4-nitrophenyl phosphate(2-) + Water => proton + hydrogenphosphate + 4-Hydroxynitrobenzene, p-Nitrophenol in the cytosol. 4-Nitrophenyl phosphate phosphohydrolase (EC 3.1.3.1, 3.1.3.2, 3.1.3.41), encoded by WP_002293938.1 or E6A31_RS02715 [WP_002293776.1].
- Aryl dialkyl phosphate + Water <=> Dialkyl phosphate + proton + Phenol in the cytosol. Aryl dialkyl phosphate hydrolase, encoded by phnX [WP_002293884.1] or EFME1071_RS04610.
Subsystem: Aminobenzoate degradation

- (S)-2-Acetolactate + proton => (R)-Acetoin + Carbon dioxide in the cytosol. acetolactate decarboxylase (EC 4.1.1.5), encoded by EFME1071_RS04895.
- (R)-Acetoin + Coenzyme A + Nicotinamide adenine dinucleotide <=> Acetaldehyde + Acetyl-CoA + proton + Nicotinamide adenine dinucleotide - reduced in the cytosol. acetoin dehydrogenase complex (EC 2.3.1.190), no gene assigned.
Subsystem: Butanoate metabolism

- (2-Aminoethyl)phosphonate + Pyruvate => L-alanine + Phosphonoacetaldehyde in the cytosol. 2 aminoethylphosphonate pyruvate transaminase (EC 2.6.1.37), encoded by EFME1071_RS04605.
Subsystem: Phosphonate and phosphinate metabolism

- Acyl coenzyme A + 1-Alkenylglycerophosphocholine <=> Choline plasmalogen + Coenzyme A + proton in the cytosol. Acyl-CoA:1-O-alk-1-enyl-glycero-3-phosphocholine 2-O-acyltransferase, encoded by E6A31_RS06245 [WP_002289186.1].
Subsystem: Ether lipid metabolism

- O-Acetyl-L-serine + trans-Zeatin <=> Acetate + proton + Lupinate in the cytosol. O-Acetyl-L-serine acetate-lyase (adding N6-substituted adenine), encoded by aroF [WP_002289144.1].
Subsystem: Zeatin biosynthesis

- Biuret + Water <=> Allophanate + Ammonium in the cytosol. biuret amidohydrolase, encoded by EFME1071_RS06515 or EFME1071_RS16095 or def [WP_002289284.1] or def [WP_002287369.1].
- Biuret + Water + proton <=> Carbon dioxide + Ammonium + Urea in the cytosol. Biuret amidohydrolase, encoded by def [WP_002289284.1] or def [WP_002287369.1] or EFME1071_RS16095 or EFME1071_RS06515.
Subsystem: Atrazine degradation

- (3S)-Citryl-CoA <=> Acetyl-CoA + proton + Oxaloacetate in the cytosol. (3S)-citryl-CoA oxaloacetate-lyase (acetyl-CoA-forming), encoded by mltG [WP_002295410.1].
- 2-Oxobutanoate + Carbon dioxide <=> proton + Methyloxaloacetate in the cytosol. methyloxaloacetate carboxy-lyase (2-oxobutanoate-forming), encoded by WP_002288232.1 or EFME1071_RS06215.
Subsystem: C5-branched dibasic acid metabolism

- 4-Methylmuconolactone <=> 3-Methylmuconolactone in the cytosol. 4-Carboxymethyl-4-methylbut-2-en-1,4-olide methylmutase, encoded by WP_002330216.1.
Subsystem: Toluene degradation

- Coproporphyrinogen III + 2 proton + O2 => 2 Carbon dioxide + 2 Water + Protoporphyrinogen IX in the cytosol. Coproporphyrinogen Oxidase (O2 Required) (EC 1.3.3.3), encoded by EFME1071_RS07840.
Subsystem: Heme synthesis

- alpha,beta-Dihydroxyethyl-ThDP + formaldehyde <=> glycerone + proton + Thiamine diphosphate in the cytosol. alpha,beta-Dihydroxyethyl-TPP:formaldehyde glycolaldehydetransferase, encoded by E6A31_RS06855 [WP_002287770.1].
- formaldehyde + D-xylulose 5-phosphate(2-) <=> glycerone + Glyceraldehyde 3-phosphate in the cytosol. D-Xylulose-5-phosphate:formaldehyde glycolaldehydetransferase, encoded by E6A31_RS06855 [WP_002287770.1].
Subsystem: Methane metabolism

- Water + Lactulose => D-Fructose + D-Galactose in the cytosol. B-galactosidase (Lactulose), encoded by 535205.4.1731_14.peg or 535205.4.1732_13.peg.
Subsystem: Heparan sulfate degradation

- Geranyl diphosphate + Water <=> (3R)-Linalool + Diphosphate in the cytosol. geranyl-diphosphate diphosphate-lyase [(3R)-linalool-forming], encoded by EFME1071_RS05125 or mgsA [WP_002289508.1].
- Water + Nicotinamide adenine dinucleotide + trans-Citral <=> Geranic acid + 2 proton + Nicotinamide adenine dinucleotide - reduced in the cytosol. geranial:NAD+ oxidoreductase, encoded by E6A31_RS02070 [WP_002286873.1] or EFME1071_RS07260.
Subsystem: Geraniol degradation

- ATP + L-glutamate + tRNA (Glu) => AMP + L-Glutamyl-tRNA(Glu) + Diphosphate in the cytosol. Glutamyl-tRNA synthetase (EC 6.1.1.17), encoded by EFME1071_RS15920.
Subsystem: tRNA Charging

- GTP + Water => 7,8-dihydroneopterin 3-triphosphate(4-) + Formate + proton in the cytosol. GTP Cyclohydrolase I (EC 3.5.4.16), encoded by 535205.4.1710_1.peg.
Subsystem: Tetrahydrobiopterin metabolism

- gibberellin A1(1-) + Water => GA2 + D-Galactose in the cytosol. Beta-Galactosidase (EC 3.2.1.23), encoded by E6A31_RS07475 [WP_002289516.1].
Subsystem: Glycosphingolipid metabolism

- 5(S)-HPETE(1-) + 2 Reduced glutathione => 5(S)-HETE + Oxidized glutathione + Water in the cytosol. Glutathione Peroxidase (EC 1.11.1.9), encoded by E6A31_RS02015 [WP_002289440.1].
Subsystem: Arachidonic acid metabolism

- Water + Isochorismate => 2,3-Dihydro-2,3-dihydroxybenzoate + Pyruvate in the cytosol. isochorismatase (EC 3.3.2.1), encoded by WP_002293674.1 or WP_002286292.1 or EFME1071_RS11345 or E6A31_RS06975 [WP_002296667.1] or WP_002291217.1 or EFME1071_RS03790.
Subsystem: Biosynthesis of siderophore group nonribosomal peptides

- Protein serine <=> [Protein]-D-serine in the cytosol. [Protein]-L-serine epimerase, encoded by racE [WP_002317207.1] or EFME1071_RS14685.
- ATP + Protein histidine => ADP + proton + Protein N-pros-phosphohistidine in the cytosol. ATP:protein-L-histidine N(pi)-phosphotransferase, encoded by EFME1071_RS03660 or WP_002293653.1.
Subsystem: Histone phosphorylation

- cis-2-Methyl-5-isopropylhexa-2,5-dienal + Water + Nicotinamide adenine dinucleotide <=> cis-2-Methyl-5-isopropylhexa-2,5-dienoic acid + 2 proton + Nicotinamide adenine dinucleotide - reduced in the cytosol. cis-2-Methyl-5-isopropylhexa-2,5-dienal dehydrogenase, encoded by E6A31_RS02070 [WP_002286873.1] or EFME1071_RS07260.
- Water + Nicotinamide adenine dinucleotide + trans-2-Methyl-5-isopropylhexa-2,5-dienal <=> 2 proton + Nicotinamide adenine dinucleotide - reduced + trans-2-Methyl-5-isopropylhexa-2,5-dienoic acid in the cytosol. trans-2-Methyl-5-isopropylhexa-2,5-dienal dehydrogenase, encoded by EFME1071_RS07260 or E6A31_RS02070 [WP_002286873.1].
Subsystem: Limonene and pinene degradation

- Water + N-Methyl-2-oxoglutaramate <=> 2-Oxoglutarate + methylammonium in the cytosol. N-Methyl-2-oxoglutaramate methylamidohydrolase, encoded by WP_002298694.1.
Subsystem: Primary amine metabolism

- proton + Oxaloacetate => Carbon dioxide + Pyruvate in the cytosol. Oxaloacetate Decarboxylase (EC 1.1.1.38, 1.1.1.40, 4.1.1.-, 4.1.1.3), encoded by EFME1071_RS06215 or WP_002288232.1.
- ATP + D-glycerate => 3-Phospho-D-glycerate + ADP + proton in the cytosol. ATP:(R)-Glycerate 3-Phosphotransferase Ec:2.7.1.31, encoded by EFME1071_RS12375.
Subsystem: Unassigned

- (Z)-Phenylacetaldehyde oxime <=> Benzyl cyanide + Water in the cytosol. (Z)-phenylacetaldehyde-oxime hydro-lyase, encoded by EFME1071_RS06410 or WP_002294207.1.
Subsystem: Cyanoamino acid metabolism

- Water + Phosphonoacetaldehyde => Acetaldehyde + hydrogenphosphate in the cytosol. phosphonoacetaldehyde hydrolase (EC 3.11.1.1), encoded by phnX [WP_002293884.1] or EFME1071_RS04610.
Subsystem: Aminophosphonate metabolism

- Water + Diphosphate => proton + 2 hydrogenphosphate in the cytosol. Inorganic Diphosphatase (EC 3.6.1.1), encoded by EFME1071_RS08000 or E6A31_RS05330 [WP_002289263.1].
Subsystem: Oxidative phosphorylation

- Water + Pheophorbide a <=> Carbon dioxide + methanol + Pyropheophorbide a in the cytosol. pheophorbide-a hydrolase (decarboxylating), encoded by EFME1071_RS08235 or E6A31_RS12045 [WP_002294493.1].
Subsystem: Porphyrin and chlorophyll metabolism

- ATP + Lipoate <=> lipoyl-AMP(1-) + Diphosphate in the cytosol. RE1944 (EC 2.3.1.65), encoded by EFME1071_RS05270.
Subsystem: Lipoate metabolism

- 1,2-Dehydroreticulinium + Nicotinamide adenine dinucleotide phosphate - reduced <=> Nicotinamide adenine dinucleotide phosphate + (R)-Reticuline in the cytosol. (R)-reticuline:NADP+ oxidoreductase, encoded by E6A31_RS08320 [WP_002293714.1].
- 5-Hydroxyxanthotoxin + S-Adenosyl-L-methionine <=> S-Adenosyl-L-homocysteine + 5,8-Dimethoxypsoralen + proton in the cytosol. S-Adenosyl-L-methionine:5-hydroxyfuranocoumarin O-methyltransferase, encoded by E6A31_RS11835 [WP_002286175.1].
Subsystem: Isoquinoline alkaloid biosynthesis

- Water + Hypotaurine + Nicotinamide adenine dinucleotide <=> proton + Nicotinamide adenine dinucleotide - reduced + Taurine in the cytosol. Hypotaurine:NAD+ Oxidoreductase, encoded by gor [WP_002289031.1].
- L-arginine + Taurine <=> Ornithine + Taurocyamine in the cytosol. L-arginine:taurine amidinotransferase, encoded by EFME1071_RS11365.
Subsystem: Taurine and hypotaurine metabolism

- N-[(R)-pantothenoyl]-L-cysteinate + ATP <=> N-((R)-4-Phosphopantothenoyl)-L-cysteine + ADP + proton in the cytosol. ATP:Pantothenate 4-Phosphotransferase (EC 2.7.1.33), encoded by EFME1071_RS07110.
Subsystem: CoA catabolism

- Nicotinamide adenine dinucleotide + 5beta-cholestane-3alpha,7alpha,26-triol <=> proton + Nicotinamide adenine dinucleotide - reduced + 3alpha,7alpha-dihydroxy-5beta-cholestan-26-al in the cytosol. Alcohol Dehydrogenase Bile Acid Biosynthesis, encoded by E6A31_RS02965 [WP_002287048.1] or EFME1071_RS06315 or E6A31_RS00955 [WP_002294206.1] or WP_002287572.1 or EFME1071_RS04995 or E6A31_RS07060 [WP_002296645.1] or E6A31_RS07065 [WP_002321677.1] or WP_002295967.1.
Subsystem: Bile acid synthesis